Folate biosynthesis in Mobiluncus curtisii ATCC 43063
Subsystem of KBase model GCF_000196535.1, a genome-scale metabolic model of Mobiluncus curtisii ATCC 43063. It holds 11 reactions and 4 genes.
The model file names no subsystems; reactions are grouped by the subsystem or pathway that their identifiers have in BiGG, VMH, KEGG or MetaCyc, so a group may be only a fragment of its pathway.

1. GTP 8,9-hydrolase, EC 3.5.4.16
   H2O + GTP → Formamidopyrimidine nucleoside triphosphate  (cytosol)
   Genes: folE [HMPREF0573_RS01780]
   KEGG R00428

2. formamidopyrimidine nucleoside triphosphate amidohydrolase, EC 3.5.4.16
   H2O + Formamidopyrimidine nucleoside triphosphate ⇌ Formate + H+ + 2,5-Diaminopyrimidine nucleoside triphosphate  (cytosol)
   Genes: folE [HMPREF0573_RS01780]
   KEGG R05046

3. 2,5-Diaminopyrimidine nucleoside triphosphate mutase, EC 3.5.4.16
   2,5-Diaminopyrimidine nucleoside triphosphate ⇌ 2,5-Diamino-6-(5'-triphosphoryl-3',4'-trihydroxy-2'-oxopentyl)- amino-4-oxopyrimidine  (cytosol)
   Genes: folE [HMPREF0573_RS01780]
   KEGG R05048

4. 2-Amino-4-hydroxy-6-(erythro-1,2,3-trihydroxypropyl) dihydropteridine triphosphate hydrolase, EC 3.5.4.16
   2,5-Diamino-6-(5'-triphosphoryl-3',4'-trihydroxy-2'-oxopentyl)- amino-4-oxopyrimidine → H2O + 7,8-Dihydroneopterin 3'-triphosphate  (cytosol)
   Genes: folE [HMPREF0573_RS01780]
   KEGG R04639

5. 2-Amino-4-hydroxy-6-(erythro-1,2,3-trihydroxypropyl) dihydropteridine triphosphate phosphohydrolase (alkaline optimum), EC 3.1.3.1
   3 H2O + 7,8-Dihydroneopterin 3'-triphosphate → 3 Phosphate + 3 H+ + Dihydroneopterin  (cytosol)
   KEGG R04620

6. 2-amino-4-hydroxy-6-(D-erythro-1,2,3-trihydroxypropyl)-7,8-dihydropteridine glycolaldehyde-lyase, EC 4.1.2.25
   Dihydroneopterin ⇌ Glycolaldehyde + 6-hydroxymethyl dihydropterin  (cytosol)
   Genes: folK [HMPREF0573_RS01770]
   KEGG R03504

7. ATP:2-amino-4-hydroxy-6-hydroxymethyl-7,8-dihydropteridine 6'-pyrophosphotransferase, EC 2.7.6.3
   ATP + 6-hydroxymethyl dihydropterin ⇌ AMP + H+ + 2-Amino-4-hydroxy-6-hydroxymethyl-7-8-dihydropteridinediphosphate  (cytosol)
   Genes: folK [HMPREF0573_RS01770]
   KEGG R03503

8. 2-amino-4-hydroxy-6-hydroxymethyl-7,8-dihydropteridine-diphosphate:4-aminobenzoate 2-amino-4-hydroxydihydropteridine-6-methenyltransferase, EC 2.5.1.15
   ABEE + 2-Amino-4-hydroxy-6-hydroxymethyl-7-8-dihydropteridinediphosphate → PPi + H+ + Dihydropteroate  (cytosol)
   Genes: folP [HMPREF0573_RS01775]
   KEGG R03067

9. 2-amino-4-hydroxy-6-hydroxymethyl-7,8-dihydropteridine:4-aminobenzoate 2-amino-4-hydroxydihydropteridine-6-methenyltransferase, EC 2.5.1.15
   ABEE + 6-hydroxymethyl dihydropterin ⇌ H2O + Dihydropteroate  (cytosol)
   Genes: folP [HMPREF0573_RS01775]
   KEGG R03066

10. 7,8-dihydropteroate:L-glutamate ligase (ADP-forming), EC 6.3.2.12, 6.3.2.17
   ATP + L-Glutamate + Dihydropteroate → ADP + Phosphate + H+ + Dihydrofolate  (cytosol)
   Genes: HMPREF0573_RS00915
   KEGG R02237

11. Tetrahydrofolate:L-glutamate gamma-ligase (ADP-forming), EC 6.3.2.17
   ATP + L-Glutamate + Tetrahydrofolate → ADP + Phosphate + H+ + THF-L-glutamate  (cytosol)
   Genes: HMPREF0573_RS00915
   KEGG R00942

Genes: folP, folK, folE, HMPREF0573_RS00915